# Glycerophospholipid metabolism - Pseudomonas savastanoi pv. savastanoi
KEGG pathway psav00564
Organism: Pseudomonas savastanoi pv. savastanoi (Prokaryotes > Bacteria > other Gammaproteobacteria > Pseudomonas)
Genes are placed on KEGG's reference pathway by orthology. The organism may not use every step.
Only part of this genome's gene assignments is listed here.
Class: Metabolism > Lipid metabolism

Phosphatidylethanolamine (PE) biosynthesis, PA => PS => PE (module M00093, complete in this genome):
1) Phosphatidate => CDP-diacylglycerol. CTP + Phosphatidate <=> Diphosphate + CDP-diacylglycerol (R01799, EC 2.7.7.41). Catalysed by phosphatidate cytidylyltransferase: PSA3335_10945.
2) CDP-diacylglycerol => Phosphatidylserine. CDP-diacylglycerol + L-Serine <=> CMP + Phosphatidylserine (R01800, EC 2.7.8.8). Catalysed by CDP-diacylglycerol---serine O-phosphatidyltransferase: pssA (PSA3335_13015).
3) Phosphatidylserine => Phosphatidylethanolamine. Reaction R02055.

Further reactions:
  sn-Glycerol 3-phosphate => 1-Acyl-sn-glycerol 3-phosphate. sn-Glycerol 3-phosphate + Acyl-CoA <=> 1-Acyl-sn-glycerol 3-phosphate + CoA (R00851, EC 2.3.1.15). Catalysed by glycerol-3-phosphate O-acyltransferase: PSA3335_10850.

Modules complete in this genome:
  Phosphatidylethanolamine (PE) biosynthesis, PA => PS => PE (M00093)
